KBase model GCF_000828635.1: D-Alanine metabolism
Organism: Sulfuritalea hydrogenivorans sk43H
3 reactions and 2 genes.
The model file names no subsystems; reactions are grouped by the subsystem or pathway that their identifiers have in BiGG, VMH, KEGG or MetaCyc, so a group may be only a fragment of its pathway.

1. alanine racemase, EC 5.1.1.1
   L-Alanine <-> D-Alanine  (cytosol)
   Genes: SUTH_RS11195

2. D-Alanine:2-oxoglutarate aminotransferase, EC 2.6.1.21
   2-Oxoglutarate + D-Alanine <-> Pyruvate + D-Glutamate  (cytosol)
   Genes: SUTH_RS01185

3. D-AlanineD-Alanine ligase (ADP-forming), EC 6.3.2.4
   ATP + 2 D-Alanine -> ADP + Phosphate + H+ + Ala-Ala  (cytosol)

Genes: SUTH_RS01185, SUTH_RS11195